One subsystem of EMBL GEMs Eubacterium eligens ATCC 27750, a genome-scale metabolic model of Eubacterium eligens ATCC 27750: 6 reactions and 6 genes.
The model file names no subsystems; reactions are grouped by the subsystem or pathway that their identifiers have in BiGG, VMH, KEGG or MetaCyc, so a group may be only a fragment of its pathway.

1. Citrate synthase, EC 2.3.3.3
   Acetyl-CoA + H2O + Oxaloacetate → Citrate + Coenzyme A + H+  (cytosol)
   Genes: WP_012738629.1 or EUBELI_RS13065

2. Aconitase, EC 4.2.1.3
   Citrate ⇌ Isocitrate  (cytosol)
   Genes: EUBELI_RS09495

3. Aconitase (half-reaction B, Isocitrate hydro-lyase), EC 4.2.1.3
   Cis-Aconitate + H2O ⇌ Isocitrate  (cytosol)
   Genes: EUBELI_RS09495

4. Isocitrate dehydrogenase (NADP), EC 1.1.1.42
   Isocitrate + Nicotinamide adenine dinucleotide phosphate ⇌ 2-Oxoglutarate + CO2 + Nicotinamide adenine dinucleotide phosphate - reduced  (cytosol)
   Genes: EUBELI_RS06185

5. Aconitase (half-reaction A, Citrate hydro-lyase), EC 4.2.1.3
   Citrate ⇌ Cis-Aconitate + H2O  (cytosol)
   Genes: EUBELI_RS09495

6. Fumarase, EC 4.2.1.2
   Fumarate + H2O ⇌ L-Malate  (cytosol)
   Genes: EUBELI_RS00050 and EUBELI_RS00055

Genes: EUBELI_RS09495, WP_012738629.1, EUBELI_RS13065, EUBELI_RS00050, EUBELI_RS00055, EUBELI_RS06185

Subsystem: Citric Acid Cycle